One subsystem of Path2Models BMID000000142706, a genome-scale metabolic model of Lactococcus lactis subsp. lactis (strain CV56): 3 reactions and 2 genes.
The model assigns no subsystems; reactions are grouped by the KEGG pathway of their KEGG reaction, so a group may be only a fragment of its pathway. Arrows are two-way because the pipeline did not curate directions.

1. L-Valine:2-oxoglutarate aminotransferase, EC 2.6.1.42, 2.6.1.6
   3-methyl-2-oxobutanoate + L-glutamate <-> L-valine zwitterion + 2-oxoglutarate  (intracellular)
   Genes: CVCAS_1254 or CVCAS_0138

2. L-Isoleucine:2-oxoglutarate aminotransferase, EC 2.6.1.42, 2.6.1.67
   2-oxoglutarate + L-isoleucine zwitterion <-> (S)-3-methyl-2-oxovalerate + L-glutamate  (intracellular)
   Genes: CVCAS_1254

3. L-Leucine:2-oxoglutarate aminotransferase, EC 2.6.1.42, 2.6.1.6, 2.6.1.67
   4-methyl-2-oxopentanoate + L-glutamate <-> L-leucine zwitterion + 2-oxoglutarate  (intracellular)
   Genes: CVCAS_1254

Subsystem: Glucosinolate biosynthesis